# ABC transporters - Faecalibacterium prausnitzii L2-6
KEGG pathway fpr02010
Organism: Faecalibacterium prausnitzii L2-6 (Prokaryotes > Bacteria > Clostridia > Faecalibacterium)
Genes are placed on KEGG's reference pathway by orthology. The organism may not use every step.
Class: Environmental Information Processing > Membrane transport

[Interactions and regulation (reference wiring, genes placed by orthology)]
  Orthophosphate is linked to the complex of FP2_32210 [pstB] + FP2_32220 [pstA] + FP2_32230 [pstC] + FP2_32240 [pstS] (relation type not given).
  Lipopolysaccharide is linked to FP2_23150 [wzt] (relation type not given).
  L-Aspartate/L-Glutamate/L-Glutamine is linked to the complex of FP2_09660 [peb1A] + FP2_09670 [peb1B]/FP2_09680 [peb1B] (relation type not given).
  Bacitracin is linked to the complex of FP2_08430 [bcrA] + FP2_08410 [bcrB] (relation type not given).
  Spermidine/Putrescine is linked to the complex of FP2_08090 [potA] + FP2_08080 [potB] + FP2_08070 [potC] + FP2_08060 [potD] (relation type not given).
  Fe3+ is linked to the complex of FP2_10640 [afuC] + FP2_10650 [afuB] + FP2_10630 [afuA] (relation type not given).
  Molybdate is linked to the complex of FP2_25920 [modC] + FP2_25930 [modB] + FP2_25940 [modA] (relation type not given).
  L-Cystine is linked to the complex of FP2_29110 [tcyC] + FP2_29120 [tcyB] + FP2_29100 [tcyA] (relation type not given).
  L-Arginine/L-Lysine/L-Histidine is linked to the complex of FP2_26470 [artP] + FP2_26460 [artQ] (relation type not given).
  Maltose/Maltodextrin is linked to FP2_24740 [msmX] (relation type not given).
  Galactose oligosaccharide/Cyclomaltodextrin/Maltodextrin is linked to FP2_24740 [msmX] (relation type not given).
  L-Valine/L-Leucine/L-Isoleucine is linked to the complex of FP2_24820 [livF] + FP2_24810 [livG] + FP2_24800 [livM] + FP2_24790 [livH] + FP2_24780 [livK] (relation type not given).
  Melibiose/Raffinose/Isomaltotriose is linked to the complex of FP2_24740 [msmX] + FP2_15750 [msmE] (relation type not given).
  Lactose/L-Arabinose is linked to the complex of FP2_17200 [lacG] + FP2_17220 [lacE] (relation type not given).
  Mannitol/D-Sorbitol is linked to FP2_24740 [msmX] (relation type not given).
  D-Methionine is linked to the complex of FP2_30390 [metI] + FP2_30370 [metQ] (relation type not given).
  Sucrose/Maltose/alpha,alpha-Trehalose is linked to FP2_24740 [msmX] (relation type not given).
  Pectate/D-Galacturonate is linked to the complex of FP2_24210 [togN] + FP2_24220 [togM] + FP2_24230 [togB] (relation type not given).
  Aldotetraouronic acid is linked to the complex of FP2_08760 [lplC] + FP2_08770 [lplB] + FP2_08780 [lplA]/FP2_28730 [lplA] (relation type not given).
  Oligopeptide is linked to the complex of FP2_15560 [oppF]/FP2_26780 [oppF]/FP2_31100 [oppF] + FP2_15570 [oppD]/FP2_26790 [oppD]/FP2_31110 [oppD] + FP2_15580 [oppC]/FP2_26800 [oppC]/FP2_31120 [oppC] + FP2_15590 [oppB]/FP2_26810 [oppB] + FP2_15600 [oppA] group (FP2_15600 [oppA], FP2_15610 [oppA], FP2_15620 [oppA], FP2_26820 [oppA], FP2_31140 [oppA]) (relation type not given).
  N-Acetyl-D-glucosamine is linked to the complex of FP2_19440 [ngcG] + FP2_19450 [ngcF] + FP2_19460 [ngcE] (relation type not given).
  Nickel(2+) is linked to the complex of FP2_28950 [nikE] + FP2_28940 [nikD] + FP2_14210 [nikC]/FP2_28930 [nikC] + FP2_14200 [nikB]/FP2_28920 [nikB] + FP2_11600 [nikA]/FP2_14240 [nikA]/FP2_28910 [nikA] (relation type not given).
  Cellobiose is linked to FP2_24740 [msmX] (relation type not given).
  alpha-1,5-L-Arabinobiose/alpha-1,5-L-Arabinotriose/alpha-1,5-L-Arabinotetraose is linked to FP2_24740 [msmX] (relation type not given).
  Chitobiose is linked to FP2_24740 [msmX] (relation type not given).
  D-Glucose/D-Mannose is linked to FP2_24740 [msmX] (relation type not given).
  Adenosine/Inosine/Uridine is linked to the complex of FP2_09850 [bmpA] + FP2_09880 [nupC] + FP2_09870 [nupB] (relation type not given).
  Zinc cation is linked to the complex of FP2_24050 [znuC] + FP2_24040 [znuB] (relation type not given).
  Methyl beta-D-galactoside is linked to the complex of FP2_30690 [mglA] + FP2_30680 [mglB] (relation type not given).
  Biotin is linked to FP2_21040 [bioY] (relation type not given).
  Biotin is linked to the complex of FP2_22630 [ecfT]/FP2_23620 [ecfT]/FP2_23680 [ecfT] + FP2_22650 [ecfA1] + FP2_21040 [bioY] + FP2_22640 [ecfA2] (relation type not given).

[Genes]
  FP2_25940: molybdenum ABC transporter, periplasmic molybdate-binding protein [K02020]
  FP2_25930: molybdate ABC transporter, permease protein [K02018]
  FP2_25920: ABC-type spermidine/putrescine transport systems, ATPase components [K02017; EC 7.3.2.5]
  FP2_10630: ABC-type Fe3+ transport system, periplasmic component [K02012]
  FP2_10650: ABC-type Fe3+ transport system, permease component [K02011]
  FP2_10640: ABC-type spermidine/putrescine transport systems, ATPase components [K02010; EC 7.2.2.7]
  FP2_08060: Spermidine/putrescine-binding periplasmic protein [K11069]
  FP2_08070: ABC-type spermidine/putrescine transport system, permease component II [K11070]
  FP2_08080: ABC-type spermidine/putrescine transport system, permease component I [K11071]
  FP2_08090: spermidine/putrescine ABC transporter ATP-binding subunit [K11072; EC 7.6.2.11]
  FP2_24740: carbohydrate ABC transporter ATP-binding protein, CUT1 family (TC 3.A.1.1.-) [K10112; EC 7.5.2.-]
  FP2_15750: carbohydrate ABC transporter substrate-binding protein, CUT1 family (TC 3.A.1.1.-) [K10117]
  FP2_17220: carbohydrate ABC transporter substrate-binding protein, CUT1 family (TC 3.A.1.1.-) [K10188]
  FP2_17200: carbohydrate ABC transporter membrane protein 2, CUT1 family (TC 3.A.1.1.-) [K10190]
  FP2_24230: ABC-type sugar transport system, periplasmic component [K10192]
  FP2_24220: carbohydrate ABC transporter membrane protein 1, CUT1 family (TC 3.A.1.1.-) [K10193]
  FP2_24210: ABC-type sugar transport system, permease component [K10194]
  FP2_08780: ABC-type sugar transport system, periplasmic component [K17318]
  FP2_28730: hypothetical protein [K17318]
  FP2_08770: ABC-type polysaccharide transport system, permease component [K17319]
  FP2_08760: ABC-type sugar transport system, permease component [K17320]
  FP2_19460: carbohydrate ABC transporter substrate-binding protein, CUT1 family (TC 3.A.1.1.-) [K10200]
  FP2_19450: carbohydrate ABC transporter membrane protein 1, CUT1 family (TC 3.A.1.1.-) [K10201]
  FP2_19440: carbohydrate ABC transporter membrane protein 2, CUT1 family (TC 3.A.1.1.-) [K10202]
  FP2_09850: Uncharacterized ABC-type transport system, periplasmic component/surface lipoprotein [K07335]
  FP2_09870: nucleoside ABC transporter membrane protein [K23535]
  FP2_09880: nucleoside ABC transporter membrane protein [K23536]
  FP2_30680: monosaccharide ABC transporter substrate-binding protein, CUT2 family (TC 3.A.1.2.-) [K10540]
  FP2_30690: monosaccharide ABC transporter ATP-binding protein, CUT2 family (TC 3.A.1.2.-) [K10542; EC 7.5.2.11]
  FP2_32240: phosphate ABC transporter substrate-binding protein, PhoT family (TC 3.A.1.7.1) [K02040]
  FP2_32230: phosphate ABC transporter membrane protein 1, PhoT family (TC 3.A.1.7.1) [K02037]
  FP2_32220: phosphate ABC transporter membrane protein 2, PhoT family (TC 3.A.1.7.1) [K02038]
  FP2_32210: phosphate ABC transporter ATP-binding protein, PhoT family (TC 3.A.1.7.1) [K02036; EC 7.3.2.1]
  FP2_09660: ABC-type amino acid transport/signal transduction systems, periplasmic component/domain [K10039]
  FP2_09670: L-glutamate ABC transporter membrane protein/L-aspartate ABC transporter membrane protein [K10040]
  FP2_09680: amine acid ABC transporter, permease protein, 3-TM region, His/Glu/Gln/Arg/opine family [K10040]
  FP2_29100: amino acid ABC transporter substrate-binding protein, PAAT family (TC 3.A.1.3.-) [K02424]
  FP2_29120: amino acid ABC transporter membrane protein, PAAT family (TC 3.A.1.3.-) [K10009]
  FP2_29110: amino acid ABC transporter ATP-binding protein, PAAT family (TC 3.A.1.3.-) [K10010; EC 7.4.2.1]
  FP2_26470: amino acid ABC transporter substrate-binding protein, PAAT family (TC 3.A.1.3.-) [K23059]
  FP2_26460: amino acid ABC transporter membrane protein, PAAT family (TC 3.A.1.3.-) [K17077]
  FP2_24780: ABC-type branched-chain amino acid transport systems, periplasmic component [K01999]
  FP2_24790: amino acid/amide ABC transporter membrane protein 1, HAAT family (TC 3.A.1.4.-) [K01997]
  FP2_24800: amino acid/amide ABC transporter membrane protein 2, HAAT family (TC 3.A.1.4.-) [K01998]
  FP2_24810: amino acid/amide ABC transporter ATP-binding protein 1, HAAT family (TC 3.A.1.4.-) [K01995]
  FP2_24820: amino acid/amide ABC transporter ATP-binding protein 2, HAAT family (TC 3.A.1.4.-) [K01996]
  FP2_30370: ABC-type metal ion transport system, periplasmic component/surface antigen [K02073]
  FP2_30390: ABC-type metal ion transport system, permease component [K02072]
  FP2_15600: ABC-type oligopeptide transport system, periplasmic component [K15580]
  FP2_15610: ABC-type oligopeptide transport system, periplasmic component [K15580]
  FP2_15620: ABC-type oligopeptide transport system, periplasmic component [K15580]
  FP2_26820: ABC-type oligopeptide transport system, periplasmic component [K15580]
  FP2_31140: ABC-type oligopeptide transport system, periplasmic component [K15580]
  FP2_15590: ABC-type dipeptide/oligopeptide/nickel transport systems, permease components [K15581]
  FP2_26810: ABC-type dipeptide/oligopeptide/nickel transport systems, permease components [K15581]
  FP2_15580: ABC-type dipeptide/oligopeptide/nickel transport systems, permease components [K15582]
  FP2_26800: ABC-type dipeptide/oligopeptide/nickel transport systems, permease components [K15582]
  FP2_31120: ABC-type dipeptide/oligopeptide/nickel transport systems, permease components [K15582]
  FP2_15570: ABC-type dipeptide/oligopeptide/nickel transport system, ATPase component [K15583]
  FP2_26790: ABC-type dipeptide/oligopeptide/nickel transport system, ATPase component [K15583]
  FP2_31110: oligopeptide/dipeptide ABC transporter, ATP-binding protein, C-terminal domain [K15583]
  FP2_15560: ATPase components of various ABC-type transport systems, contain duplicated ATPase [K10823]
  FP2_26780: ATPase components of various ABC-type transport systems, contain duplicated ATPase [K10823]
  FP2_31100: ATPase components of various ABC-type transport systems, contain duplicated ATPase [K10823]
  FP2_11600: ABC-type dipeptide transport system, periplasmic component [K15584]
  FP2_14240: ABC-type dipeptide transport system, periplasmic component [K15584]
  FP2_28910: nickel ABC transporter, periplasmic nickel-binding protein [K15584]
  FP2_14200: ABC-type dipeptide/oligopeptide/nickel transport systems, permease components [K15585]
  FP2_28920: ABC-type dipeptide/oligopeptide/nickel transport systems, permease components [K15585]
  FP2_14210: ABC-type dipeptide/oligopeptide/nickel transport systems, permease components [K15586]
  FP2_28930: ABC-type dipeptide/oligopeptide/nickel transport systems, permease components [K15586]
  FP2_28940: ABC-type dipeptide/oligopeptide/nickel transport system, ATPase component [K15587; EC 7.2.2.11]
  FP2_28950: ATPase components of various ABC-type transport systems, contain duplicated ATPase [K10824; EC 7.2.2.11]
  FP2_24040: ABC-type Mn2+/Zn2+ transport systems, permease components [K09816]
  FP2_24050: ABC-type Mn/Zn transport systems, ATPase component [K09817; EC 7.2.2.20]
  FP2_21040: Uncharacterized conserved protein [K03523]
  FP2_22630: ABC-type cobalt transport system, permease component CbiQ and related transporters [K16785]
  FP2_23620: ABC-type cobalt transport system, permease component CbiQ and related transporters [K16785]
  FP2_23680: Cobalt transport protein. [K16785]
  FP2_22650: ABC-type cobalt transport system, ATPase component [K16786; EC 7.-.-.-]
  FP2_22640: ABC-type cobalt transport system, ATPase component [K16787; EC 7.-.-.-]
  FP2_23150: ABC-type polysaccharide/polyol phosphate transport system, ATPase component [K09691; EC 7.5.2.14]
  FP2_08410: hypothetical protein [K19310]
  FP2_08430: ABC-type multidrug transport system, ATPase component [K19309]
  FP2_01590: Cell division protein [K09811]
  FP2_01580: cell division ATP-binding protein FtsE [K09812]
  FP2_04400: ABC-type multidrug transport system, ATPase and permease components [K14698; EC 7.-.-.-]
  FP2_11710: ABC-type multidrug transport system, ATPase and permease components [K14698; EC 7.-.-.-]
  FP2_14250: ABC-type multidrug transport system, ATPase and permease components [K14698; EC 7.-.-.-]
  FP2_19060: ABC-type multidrug transport system, ATPase and permease components [K14698; EC 7.-.-.-]
  FP2_23640: ABC-type multidrug transport system, ATPase and permease components [K14698; EC 7.-.-.-]
  FP2_04380: ABC-type multidrug transport system, ATPase and permease components [K14699; EC 7.-.-.-]
  FP2_11540: ABC-type multidrug transport system, ATPase and permease components [K14699; EC 7.-.-.-]
  FP2_11720: hypothetical protein [K14699; EC 7.-.-.-]
  FP2_14260: ABC-type multidrug transport system, ATPase and permease components [K14699; EC 7.-.-.-]
  FP2_23650: ABC-type multidrug transport system, ATPase and permease components [K14699; EC 7.-.-.-]
  FP2_27920: ABC-type multidrug transport system, ATPase and permease components [K14699; EC 7.-.-.-]
  FP2_04200: ABC-type multidrug transport system, ATPase and permease components [K18889]
  FP2_04210: ABC-type multidrug transport system, ATPase and permease components [K18890]
  FP2_20970: ABC-type multidrug transport system, ATPase and permease components [K18890]
  FP2_25280: ABC-type multidrug transport system, ATPase and permease components [K18887]
  FP2_25270: ABC-type multidrug transport system, ATPase and permease components [K18888]
  FP2_26090: ABC-type multidrug transport system, ATPase and permease components [K18888]
  FP2_27540: bacteriocin-processing peptidase. Cysteine peptidase. MEROPS family C39 [K20344]
